One subsystem of AGORA2 Escherichia coli KTE11, a genome-scale metabolic model of Escherichia coli KTE11, version 2.01: 20 reactions and 22 genes.

1. Methyltransferase, EC 2.1.1.-
   5 Methyltetrahydropteroyltri L glutamate + S-Adenosyl-L-homocysteine + H+ ⇌ S-Adenosyl-L-methionine + Tetrahydropteroyltri L glutamate  (cytosol)
   Genes: WCO_RS04570
   MetaNetX MNXR29256

2. S-adenosylhomocysteine nucleosidase reversible, EC 3.2.2.9
   S-Adenosyl-L-homocysteine + H2O ⇌ Adenine + S-Ribosyl-L-homocysteine  (cytosol)
   Genes: WCO_RS00250 and WCO_RS00250
   MetaNetX MNXR579

3. S-ribosylhomocysteine cleavage enzyme, EC 4.4.1.21
   S-Ribosyl-L-homocysteine → 4,5-dihydroxy-2,3-pentanedione + L-homocysteine  (cytosol)
   Genes: WCO_RS09345
   MetaNetX MNXR4623

4. Cystathionine Beta-Synthase, EC 4.2.1.22
   L-homocysteine + L-serine → L-cystathionine + H2O  (cytosol)
   Genes: 1169331.3.2122_5.peg or 1169331.3.2130_7.peg
   Rhea 10115; KEGG R01290; MetaNetX MNXR97019

5. cystathionine b-lyase, EC 4.4.1.8
   L-cystathionine + H2O → L-homocysteine + Ammonium + Pyruvate  (cytosol)
   Genes: 1169331.3.2682_18.peg
   MetaNetX MNXR93712

6. Methionine Synthase, EC 2.1.1.13
   5-Methyltetrahydrofolate + L-homocysteine → H+ + L-methionine + 5,6,7,8-Tetrahydrofolate  (cytosol)
   Genes: 1169331.3.3708.peg
   Rhea 11175; KEGG R00946; MetaNetX MNXR101481

7. Methionine Adenosyltransferase, EC 2.5.1.6
   ATP + H2O + L-methionine → S-Adenosyl-L-methionine + phosphate + Diphosphate  (cytosol)
   Genes: WCO_RS08120
   Rhea 21083; KEGG R00177; MetaNetX MNXR101407

8. L-methionine-S-oxide reductase, reversible, EC 1.8.4.13, 1.8.4.14
   L-Methionine Sulfoxide + Reduced thioredoxin ⇌ H2O + L-methionine + Oxidized thioredoxin  (cytosol)
   Genes: WCO_RS01660
   MetaNetX MNXR83306

9. cysteine synthase (Thiosulfate), EC 2.5.1.47
   O-Acetyl-L-serine + Reduced thioredoxin + thiosulfate(2-) ⇌ Acetate + L-cysteine + H+ + Sulfite + Oxidized thioredoxin  (cytosol)
   Genes: WCO_RS10375
   MetaNetX MNXR82091

10. Cysteine Desulfhydrase, EC 4.4.1.1
   L-cysteine + H2O → Hydrogen sulfide + Ammonium + Pyruvate  (cytosol)
   Genes: WCO_RS07650
   MetaNetX MNXR82085

11. cysteine synthase, EC 2.5.1.47
   O-Acetyl-L-serine + Hydrogen sulfide → Acetate + L-cysteine + H+  (cytosol)
   Genes: 1169331.3.2122_5.peg or 1169331.3.2130_7.peg
   MetaNetX MNXR30965

12. O-Acetyl-L-homoserine succinate-lyase (adding cysteine), EC 2.5.1.48
   O-Acetyl-L-homoserine + L-cysteine → Acetate + L-cystathionine + H+  (cytosol)
   Genes: 1169331.3.3635.peg
   MetaNetX MNXR79604

13. O-succinylhomoserine lyase reversible, EC 4.2.99.9
   L-cysteine + O-Succinyl-L-homoserine ⇌ L-cystathionine + H+ + Succinate  (cytosol)
   Genes: WCO_RS03030
   MetaNetX MNXR15065

14. O-succinylhomoserine lyase (elimination), reversible, EC 4.2.99.9
   H2O + O-Succinyl-L-homoserine ⇌ 2-Oxobutanoate + H+ + Ammonium + Succinate  (cytosol)
   Genes: WCO_RS03030
   MetaNetX MNXR84197

15. 5 methyltetrahydropteroyltriglutamate homocysteine S methyltransferase, EC 2.1.1.14
   5 Methyltetrahydropteroyltri L glutamate + L-homocysteine → L-methionine + Tetrahydropteroyltri L glutamate  (cytosol)
   Genes: 1169331.3.3323_18.peg
   MetaNetX MNXR7613

16. homoserine O-succinyltransferase, EC 2.3.1.46
   L-homoserine + Succinyl-CoA → CoA + O-Succinyl-L-homoserine  (cytosol)
   Genes: 1169331.3.3703.peg
   MetaNetX MNXR3051

17. RE3009C
   Phosphoadenosine phosphosulfate + Reduced thioredoxin → 2 H+ + adenosine 3,5-bismonophosphate(4-) + Sulfite + Oxidized thioredoxin  (cytosol)
   Genes: unknown gene and WCO_RS08980
   MetaNetX MNXR83571

18. Serine acetyltransferase (EC 2.3.1.30)
   Acetyl-CoA + L-serine → O-Acetyl-L-serine + CoA  (cytosol)
   Genes: 1169331.3.149_4.peg or 1169331.3.3525_1.peg
   MetaNetX MNXR4808

19. 2-keto-4-methylthiobutyrate transamination, EC 2.6.1.5, 2.6.1.57
   2-keto-4-methylthiobutyrate + L-glutamate → 2-Oxoglutarate + L-methionine  (cytosol)
   Genes: WCO_RS18765
   KEGG R07396; MetaNetX MNXR95923

20. L-Serine Ammonia-Lyase Ec:4.3.1.17
   L-serine → Ammonium + Pyruvate  (cytosol)
   Genes: (WCO_RS08825 or WCO_RS07185 or WCO_RS15610) and (WCO_RS15610 or WCO_RS08825 or WCO_RS07185)
   MetaNetX MNXR84190

Subsystem: Methionine and cysteine metabolism